One subsystem of refData_noConstraints (opencobra/cobratoolbox), a genome-scale metabolic model of Homo sapiens: 23 reactions and 22 genes.

- ATP + NAD+ -> ADP + H+ + NADP+ in the cytosol. NAD kinase (EC 2.7.1.23), encoded by NADK.
- H2O + NAD+ -> H+ + ADPribose + Nicotinamide in the cytosol. NAD nucleosidase (EC 3.2.2.5), no gene assigned. PMID 8382685.
- H+ + 5-Phospho-alpha-D-ribose 1-diphosphate + Nicotinamide -> Diphosphate + NMN in the cytosol. NMN synthetase (EC 2.4.2.12), encoded by NAMPT. PMID 19513556.
- ATP + H+ + NMN <-> NAD+ + Diphosphate in the cytosol. nicotinamide-nucleotide adenylyltransferase, encoded by (NMNAT3) or (NMNAT2) or (NMNAT2).
- H2O + NMN <-> Ammonium + Nicotinate D-ribonucleotide in the cytosol. Nicotinamide-D-ribonucleotide amidohydrolase Nicotinate and nicotinamide metabolism EC:3.5.1.42, no gene assigned. PMID 7021549.
- ATP + H+ + Nicotinate D-ribonucleotide -> Diphosphate + Deamino-NAD+ in the cytosol. nicotinate-nucleotide adenylyltransferase (EC 2.7.7.18), encoded by (NMNAT3) or (NMNAT2) or (NMNAT2) or (NMNAT1). PMID 12574164, 14516279.
- H2O + ATP + L-glutamine + Deamino-NAD+ -> H+ + NAD+ + L-glutamate(1-) + AMP + Diphosphate in the cytosol. NAD synthase (glutamine-hydrolysing) (EC 6.3.5.1), encoded by NADSYN1.
- H2O + Deamino-NAD+ <-> 2 H+ + AMP + Nicotinate D-ribonucleotide in the cytosol. Deamino-NAD+ nucleotidohydrolase Nicotinate and nicotinamide metabolism EC:3.6.1.9, encoded by (ENPP3 and NUDT12) or (ENPP1 and NUDT12). PMID 11579996, 11946484.
- H2O + Nicotinate D-ribonucleotide -> phosphate + Nicotinate D-ribonucleoside in the cytosol. Nicotinate D-ribonucleotide phosphohydrolase (EC 3.1.3.5), encoded by (NT5C2) or (NT5C) or (NT5C1B) or (NT5C1B) or (NT5C1A) or (NT5C3A) or (NT5E).
- ATP + Nicotinate D-ribonucleoside -> ADP + H+ + Nicotinate D-ribonucleotide in the cytosol. Nicotinate D-ribonucleotide synthase (ATP) (EC 2.7.1.173), no gene assigned. no gene or enzyme name known (in kegg) but reaction has to take place. IT
- Diphosphate + Nicotinate D-ribonucleotide <-> H+ + 5-Phospho-alpha-D-ribose 1-diphosphate + Nicotinate in the cytosol. Nicotinate D-ribonucleotide:pyrophosphate phosphoribosyltransferase Nicotinate and nicotinamide metabolism EC:2.4.2.11, encoded by (NAPRT) or (QPRT). PMID 17604275.
- H+ + Nicotinate + alpha-D-Ribose 1-phosphate -> phosphate + Nicotinate D-ribonucleoside in the cytosol. nucleotide phosphatase (EC 3.4.2.1), encoded by PNP.
- S-Adenosyl-L-methionine + Nicotinamide -> 1-methylnicotinamide + S-Adenosyl-L-homocysteine in the cytosol. Nicotinamide N-methyltransferase (EC 2.1.1.1), encoded by NNMT. PMID 8182091.
- phosphate + N-Ribosylnicotinamide <-> H+ + Nicotinamide + alpha-D-Ribose 1-phosphate in the cytosol. purine-nucleoside phosphorylase (EC 3.4.2.1), encoded by PNP. PMID 14704851, 9030766.
- H2O + NAD+ -> H+ + ADPribose + Nicotinamide in the extracellular space. NAD nucleosidase,extracellular (EC 3.2.2.5), encoded by CD38. PMID 8394137.
- H2O + NADP+ -> H+ + Nicotinamide + ADP-D-ribose 2'-phosphate(4-) in the cytosol. NADP nucleosidase (EC 3.2.2.6), no gene assigned. PMID 8382685. See EC 3.2.2.5 for NAD nucleosidase
- H2O + NADP+ -> H+ + ADP-D-ribose 2'-phosphate(4-) + Nicotinamide in the extracellular space. NADP nucleosidase,extracellular (EC 3.2.2.6), encoded by CD38. PMID 8394137. See EC 3.2.2.5 for NAD nucleosidase
- H+ + ATP + NMN -> NAD+ + Diphosphate in the mitochondrion. nicotinamide-nucleotide adenylyltransferase, mitochondrial (EC 2.7.7.1), encoded by NMNAT3. PMID 12574164.
- ATP + H+ + NMN -> Diphosphate + NAD+ in the nucleus. nicotinamide-nucleotide adenylyltransferase (EC 2.7.7.1), encoded by NMNAT1. PMID 11027696, 11248244, 12574164.
- H+ + ATP + Nicotinate D-ribonucleotide -> Diphosphate + Deamino-NAD+ in the mitochondrion. nicotinate-nucleotide adenylyltransferase, mitochondrial (EC 2.7.7.18), encoded by NMNAT3. PMID 12574164.
- ATP + H+ + Nicotinate D-ribonucleotide -> Diphosphate + Deamino-NAD+ in the nucleus. nicotinate-nucleotide adenylyltransferase (EC 2.7.7.18), encoded by NMNAT1. PMID 11027696, 12574164.
- ATP + N-Ribosylnicotinamide -> ADP + H+ + NMN in the cytosol. ribosylnicotinamide kinase (EC 2.7.1.22), encoded by NMRK1. PMID 15137942.
- NADP+ [mitochondrion] + H+ [cytosol] + NADH [mitochondrion] -> H+ [mitochondrion] + NADPH [mitochondrion] + NAD+ [mitochondrion]. NAD(P) transhydrogenase (EC 1.6.1.2), encoded by (NNT) or (NNT). PMID 12223207, 8647343, 9524818. TDV (2-6-2003)

Genes: NADK, CD38, NADSYN1, NMNAT3, NMNAT1, NMNAT2, NAMPT, NNMT, PNP, NT5C2, NT5C, NT5C1B, NT5C1A, NT5C3A, NT5E, NMRK1, NNT, NAPRT, QPRT, ENPP3, NUDT12, ENPP1

Subsystem: NAD metabolism